CoA synthesis in Enterococcus faecalis str Symbioflor 1
Subsystem of AGORA2 Enterococcus faecalis str Symbioflor 1, a genome-scale metabolic model of Enterococcus faecalis str Symbioflor 1, version 2.01. It holds 10 reactions and 13 genes.

- 2-Dehydropantoate <=> 3-methyl-2-oxobutanoate + formaldehyde in the cytosol. 2 dehydropantoate formaldehyde lyase 3 methyl 2 oxobutanoate forming, encoded by EFS1_RS08195.
- apoprotein + CoA => acyl carrier protein + H+ + adenosine 3,5-bismonophosphate(4-) in the cytosol. acyl-carrier protein synthase (EC 2.7.8.7), encoded by EFS1_RS03505 or (EFS1_RS04405 or WP_002388926.1).
- 2-Dehydropantoate + H+ + NADPH => NADP+ + (R)-Pantoate in the cytosol. 2-dehydropantoate 2-reductase (EC 1.1.1.169), encoded by 1261557.3.1411.peg or 1261557.3.1970.peg or 1261557.3.401.peg.
- ATP + (R)-Pantothenate => D-4-Phosphopantothenate + ADP + H+ in the cytosol. Pantothenate Kinase (EC 2.7.1.33), encoded by 1261557.3.116_7.peg.
- D-4-Phosphopantothenate + ATP + L-cysteine => N-((R)-4-Phosphopantothenoyl)-L-cysteine + AMP + H+ + Diphosphate in the cytosol. Phosphopantothenate-Cysteine Ligase (EC 6.3.2.-, 6.3.2.5), encoded by EFS1_RS10905.
- N-((R)-4-Phosphopantothenoyl)-L-cysteine + H+ => CO2 + Pantetheine 4-phosphate in the cytosol. Phosphopantothenoylcysteine Decarboxylase (EC 4.1.1.36), encoded by 1261557.3.2127.peg.
- ATP + H+ + Pantetheine 4-phosphate => Dephospho-CoA + Diphosphate in the cytosol. Phosphopantetheine Adenylyltransferase (Ec 2.7.7.3), encoded by 1261557.3.1976_15.peg.
- ATP + Dephospho-CoA => ADP + CoA + H+ in the cytosol. Dephospho Coenzyme A Kinase (EC 2.7.1.24), encoded by 1261557.3.705_12.peg.
- ATP + pantetheine <=> ADP + H+ + Pantetheine 4-phosphate in the cytosol. ATP:Pantothenate 4-Phosphotransferase (EC 2.7.1.33), encoded by 1261557.3.116_7.peg.
- D-4-Phosphopantothenate + CTP + L-cysteine => N-((R)-4-Phosphopantothenoyl)-L-cysteine + CMP + H+ + Diphosphate in the cytosol. (R)-4-Phosphopantothenate:L-Cysteine Ligase Ec:6.3.2.5, encoded by 1261557.3.2126.peg.

Genes: EFS1_RS08195, EFS1_RS03505, EFS1_RS04405, WP_002388926.1, 1261557.3.705_12.peg, 1261557.3.1411.peg, 1261557.3.1970.peg, 1261557.3.401.peg, 1261557.3.116_7.peg, 1261557.3.2127.peg, EFS1_RS10905, 1261557.3.1976_15.peg, 1261557.3.2126.peg